Cardiolipin Biosynthesis CL(20:2(11Z,14Z)/22:5(7Z,10Z,13Z,16Z,19Z)/18:0/20:4(5Z,8Z,11Z,14Z)) (SMP0341516)

Organism: Mus musculus
Category: Metabolite Pathway / Metabolic

Summary
Cardiolipin (CL) is an important component of the inner mitochondrial membrane where it constitutes about 20% of the total lipid composition. It is essential for the optimal function of numerous enzymes that are involved in mitochondrial energy metabolism (Wikipedia). Cardiolipin biosynthesis occurs mainly in the mitochondria, but there also exists an alternative synthesis route for CDP-diacylglycerol that takes place in the endoplasmic reticulum. This second route may supplement this pathway. All membrane-localized enzymes are coloured dark green in the image. First, dihydroxyacetone phosphate (or glycerone phosphate) from glycolysis is used by the cytosolic enzyme glycerol-3-phosphate dehydrogenase [NAD(+)] to synthesize sn-glycerol 3-phosphate. Second, the mitochondrial outer membrane enzyme glycerol-3-phosphate acyltransferase esterifies an acyl-group to the sn-1 position of sn-glycerol 3-phosphate to form 1-acyl-sn-glycerol 3-phosphate (lysophosphatidic acid or LPA). Third, the enzyme 1-acyl-sn-glycerol-3-phosphate acyltransferase converts LPA into phosphatidic acid (PA or 1,2-diacyl-sn-glycerol 3-phosphate) by esterifying an acyl-group to the sn-2 position of the glycerol backbone. PA is then transferred to the inner mitochondrial membrane to continue cardiolipin synthesis. Fourth, magnesium-dependent phosphatidate cytidylyltransferase catalyzes the conversion of PA into CDP-diacylglycerol. Fifth, CDP-diacylglycerol--glycerol-3-phosphate 3-phosphatidyltransferase synthesizes phosphatidylglycerophosphate (PGP). Sixth, phosphatidylglycerophosphatase and protein-tyrosine phosphatase dephosphorylates PGP to form phosphatidylglycerol (PG). Last, cardiolipin synthase catalyzes the synthesis of cardiolipin by transferring a phosphatidyl group from a second CDP-diacylglycerol to PG. It requires a divalent metal cation cofactor.

References
PMID 3027100, PMID 3755721, PMID 3015943, PMID 1721057, PMID 16682971, PMID 16141072